Path2Models BMID000000141729: Nitrogen metabolism
Organism: Lactobacillus sanfranciscensis (strain TMW 1.1304)
1 reaction and 2 genes.
The model assigns no subsystems; reactions are grouped by the KEGG pathway of their KEGG reaction, so a group may be only a fragment of its pathway. Arrows are two-way because the pipeline did not curate directions.

reaction | equation | compartment | EC | gene rule | PMID
L-Glutamate:ammonia ligase (ADP-forming) | H(+) + L-glutamine zwitterion + ADP + phosphate <=> NH4(+) + ATP + L-glutamate | intracellular | 6.3.1.2 | LSA_04360 or MetaCyc_GIWZ_462_MONOMER | -

Genes: LSA_04360, MetaCyc_GIWZ_462_MONOMER